One subsystem of Generated from BioCyc Pathway/Genome Database (SystemsBioinformatics/pub-data), a genome-scale metabolic model of Pseudomonas putida KT2440: 8 reactions and 11 genes.
The model file names no subsystems; reactions are grouped by the subsystem or pathway that their identifiers have in BiGG, VMH, KEGG or MetaCyc, so a group may be only a fragment of its pathway.

1. S-Adenosyl-L-methionine:uroporphyrin-III C-methyltransferase, EC 2.1.1.107
   uroporphyrinogen-III + 2 S-adenosyl-L-methionine -> precorrin-2 + 2 S-adenosyl-L-homocysteine + H+  (CCO-CYTOSOL)
   Genes: (PP_3999) or (PP_2090)
   Note: BIOCYC: RXN-13403

2. rxn02265
   preuroporphyrinogen -> uroporphyrinogen-I + H2O  (CCO-CYTOSOL)
   Note: BIOCYC: RXN-14396

3. Uroporphyrinogen I carboxy-lyase, EC 4.1.1.37
   uroporphyrinogen-I + 4 H+ -> coproporphyrinogen I + 4 CO2  (CCO-CYTOSOL)
   Genes: PP_5074
   Note: BIOCYC: RXN-10642

4. alpha-ribazole 5-phosphate phosphatase, EC 3.1.3.73
   alpha-ribazole 5'-phosphate + H2O -> alpha-ribazole + phosphate  (CCO-CYTOSOL)
   Genes: PP_1680
   Note: BIOCYC: RXN-16788

5. Adenosylcobalamin 5'-phosphate synthase, EC 2.7.8.26
   alpha-ribazole + adenosylcobinamide-GDP -> adenosylcobalamin + GMP + H+  (CCO-CYTOSOL)
   Genes: PP_1681
   Note: BIOCYC: COBALAMINSYN-RXN

6. ATP:cobinamide Cobeta-adenosyltransferase, EC 2.5.1.17
   2 cob(II)inamide + a [reduced flavoprotein] + 2 ATP -> 2 adenosylcobinamide + 2 triphosphate + an [oxidized flavoprotein] + 2 H+  (CCO-CYTOSOL)
   Genes: (PP_1672) or (PP_1349)
   Note: BIOCYC: BTUR2-RXN

7. rxn04413, EC 2.7.1.156
   adenosylcobinamide + GTP -> adenosyl-cobinamide phosphate + GDP + H+  (CCO-CYTOSOL)
   Genes: PP_1678
   Note: BIOCYC: RXN-14063

8. Fe(II):oxygen oxidoreductase, EC 1.16.3.1
   4 Fe2+ + oxygen + 4 H+ -> 4 Fe3+ + 2 H2O  (CCO-CYTOSOL)
   Genes: (PP_0482) or (PP_1082) or (PP_1210)
   Note: BIOCYC: RXN0-1483

Genes: PP_3999, PP_2090, PP_1681, PP_1680, PP_1678, PP_5074, PP_1672, PP_1349, PP_0482, PP_1082, PP_1210

Subsystem: Porphyrin and chlorophyll metabolism